One subsystem of Lactobacillus aquaticus DSM 21051 (Tjmoutinho/Lactobacillus), a genome-scale metabolic model of Liquorilactobacillus aquaticus DSM 21051: 4 reactions and 6 genes.
The model file names no subsystems; reactions are grouped by the subsystem or pathway that their identifiers have in BiGG, VMH, KEGG or MetaCyc, so a group may be only a fragment of its pathway.

- H+ + Glucose-1-phosphate + 1,3-Bisphospho-D-glycerate ⇌ 3-Phosphoglycerate + alpha-D-glucose-1,6-biphosphate in the cytosol. 3-phospho-D-glyceroyl-phosphate:alpha-D-glucose-1-phosphate 6-phosphotransferase (EC 2.7.1.106), encoded by 1423725_._3_._peg_._664.
- H2O + Trehalose 6-phosphate ⇌ D-Glucose + D-glucose-6-phosphate in the cytosol. alpha,alpha-Trehalose-6-phosphate phosphoglucohydrolase (EC 3.2.1.122, 3.2.1.93), encoded by 1423725_._3_._peg_._2040.
- H2O + Amylotriose ⇌ D-Glucose + Maltose in the cytosol. Maltodextrin glucosidase (maltotriose) (EC 2.4.1.8, 3.2.1.20), encoded by 1423725_._3_._peg_._1198 or 1423725_._3_._peg_._2022 or 1423725_._3_._peg_._256 or 1423725_._3_._peg_._772.
- H2O + Maltose → 2 D-Glucose in the cytosol. maltose glucohydrolase (EC 3.2.1.20), encoded by 1423725_._3_._peg_._1198 or 1423725_._3_._peg_._2022 or 1423725_._3_._peg_._256 or 1423725_._3_._peg_._772.

Genes: 1423725_._3_._peg_._1198, 1423725_._3_._peg_._2022, 1423725_._3_._peg_._256, 1423725_._3_._peg_._772, 1423725_._3_._peg_._664, 1423725_._3_._peg_._2040

Subsystem: Starch and sucrose metabolism